Fructose and mannose metabolism in Leptospira interrogans serovar Hardjo-prajitno
Subsystem of 38347.3 (emmamglass/PATHGENN), a genome-scale metabolic model of Leptospira interrogans serovar Hardjo-prajitno. It holds 14 reactions and 19 genes.
The model file names no subsystems; reactions are grouped by the subsystem or pathway that their identifiers have in BiGG, VMH, KEGG or MetaCyc, so a group may be only a fragment of its pathway.
The model names genes by KEGG entries, such as con:TQ29_11650. These are probably homologs, not this organism's own genes.

1. L-fucose:NAD+ 1-oxidoreductase (rxn14044_c), EC 1.1.1.122
   L-Fucose + NAD <-> L-Fucono-1,5-lactone + NADH + H+  (cytosol)
   Genes: con:TQ29_11650

2. GDP-6-deoxy-D-mannose:NADP+ 4-oxidoreductase (rxn02440_c), EC 1.1.1.187, 1.1.1.281
   GDP-D-rhamnose + NADP <-> NADPH + H+ + GDP-4-dehydro-D-rhamnose  (cytosol)
   Genes: lwl:FHG68_08475 or lil:LA_0235

3. GDP-6-deoxy-D-mannose:NAD+ 4-oxidoreductase (rxn02438_c), EC 1.1.1.187, 1.1.1.281
   GDP-D-rhamnose + NAD <-> NADH + H+ + GDP-4-dehydro-D-rhamnose  (cytosol)
   Genes: lwl:FHG68_08475 or lil:LA_0235

4. GDP-L-fucose synthase (rxn32399_c), EC 1.1.1.271
   NADPH + H+ + GDP-4-dehydro-D-rhamnose <-> GDP-L-fucose + NADP  (cytosol)
   Genes: lil:LA_1577

5. Mannose-1-Phosphate Guanylyltransferase (rxn33633_c), EC 2.7.7.13
   D-Mannose1-phosphate + GTP -> PPi + GDP-mannose  (cytosol)
   Genes: lil:LA_1518 or cte:CT2056 or dra:DR_0710 or ful:C4N20_04100

6. GDP-D-mannose 4,6-dehydratase (rxn38114_c), EC 4.2.1.47
   GDP-mannose -> GDP-4-dehydro-D-rhamnose + H2O  (cytosol)
   Genes: lic:LIC_13168 or hty:BN2458_PEG0800

7. D-Mannose 6-phosphate 1,6-phosphomutase (rxn32754_c), EC 5.4.2.8
   D-Mannose1-phosphate <-> D-mannose-6-phosphate  (cytosol)
   Genes: lil:LA_3800 or lil:LA_2154

8. D-mannose-6-phosphate aldose-ketose-isomerase (rxn32684_c), EC 5.3.1.8
   D-mannose-6-phosphate <-> 6-O-phosphonato-beta-D-fructofuranose  (cytosol)
   Genes: lil:LA_0656

9. ATP:D-fructose 6-phosphotransferase (rxn32658_c), EC 2.7.1.1, 2.7.1.4
   ATP + D-Fructose <-> ADP + H+ + 6-O-phosphonato-beta-D-fructofuranose  (cytosol)
   Genes: bme:BMEI1779

10. Protein-N(pai)-phosphohistidine:sugar N(pai)-phosphotransferase (rxn06983_c), EC 2.7.1.69
   Sorbitol + Protein N-pros-phosphohistidine <-> D-mannitol-1-phosphate + Protein histidine  (cytosol)
   Genes: lbj:LBJ_2844

11. Protein-N(pai)-phosphohistidine:sugar N(pai)-phosphotransferase (rxn06348_c), EC 2.7.1.69
   D-Fructose + Protein N-pros-phosphohistidine <-> D-fructose-1-phosphate + Protein histidine  (cytosol)
   Genes: lic:LIC_12955

12. D-Fructose 1-phosphate D-glyceraldehyde-3-phosphate-lyase (rxn38459_c), EC 4.1.2.13
   D-fructose-1-phosphate <-> Glycerone-phosphate + D-Glyceraldehyde  (cytosol)
   Genes: lil:LA_1532

13. Protein-N(pai)-phosphohistidine:sugar N(pai)-phosphotransferase (rxn06224_c), EC 2.7.1.69
   D-Mannitol + Protein N-pros-phosphohistidine <-> 1-O-phosphonato-D-mannitol + Protein histidine  (cytosol)
   Genes: dat:HRM2_08670

14. D-Allose-6-Phosphate Aldose-Ketose-Isomerase (rxn08113_c), EC 5.3.1.-
   D-Allose 6-phosphate <-> Allulose 6-phosphate  (cytosol)
   Genes: lil:LA_0369

Genes: lic:LIC_13168, hty:BN2458_PEG0800, con:TQ29_11650, lwl:FHG68_08475, lil:LA_0235, lil:LA_1518, cte:CT2056, dra:DR_0710, ful:C4N20_04100, lil:LA_3800, lil:LA_2154, lbj:LBJ_2844, lil:LA_0656, bme:BMEI1779, lic:LIC_12955, dat:HRM2_08670, lil:LA_1577, lil:LA_1532, lil:LA_0369